412418.11 (emmamglass/PATHGENN): Riboflavin metabolism
Organism: Borrelia recurrentis A1
3 reactions and 3 genes.
The model file names no subsystems; reactions are grouped by the subsystem or pathway that their identifiers have in BiGG, VMH, KEGG or MetaCyc, so a group may be only a fragment of its pathway.
The model names genes by KEGG entries, such as fpei:C4N17_02790. These are probably homologs, not this organism's own genes.

1. 5-amino-6-(5-phosphoribitylamino)uracil phosphatase, EC 3.1.3.-, 3.1.3.104
   5-Amino-6--5-phosphoribitylaminouracil + H2O => 4--1-D-Ribitylamino-5-aminouracil + Phosphate  (cytosol)
   Genes: fpei:C4N17_02790 or msy:MS53_0680

2. ATP:riboflavin 5'-phosphotransferase, EC 2.7.1.26
   Riboflavin + ATP <=> FMN + ADP  (cytosol)
   Genes: sbr:SY1_23010

3. ATP:FMN adenylyltransferase, EC 2.7.7.2
   ATP + FMN => PPi + FAD  (cytosol)
   Genes: sbr:SY1_23010